Glutamate metabolism in Bacillus thuringiensis serovar kurstaki str HD73
Subsystem of AGORA2 Bacillus thuringiensis serovar kurstaki str HD73, a genome-scale metabolic model of Bacillus thuringiensis serovar kurstaki str HD73, version 2.01. It holds 12 reactions and 14 genes.

1. 1-pyrroline-5-carboxylate dehydrogenase, EC 1.5.1.12
   1-Pyrroline-5-carboxylate + 2 Water + Nicotinamide adenine dinucleotide → L-glutamate + proton + Nicotinamide adenine dinucleotide - reduced  (cytosol)
   Genes: HD73_RS02045

2. Glutamine Synthetase, EC 6.3.1.2
   ATP + L-glutamate + Ammonium → ADP + L-glutamine + proton + hydrogenphosphate  (cytosol)
   Genes: 1279365.3.3987_18.peg

3. glutaminase, EC 1.4.1.13, 1.4.7.1, 3.5.1.2, 3.5.1.38, 4.3.3.6, 6.3.4.2, 6.3.5.2, 6.3.5.4, 6.3.5.5
   L-glutamine + Water → L-glutamate + Ammonium  (cytosol)
   Genes: 1279365.3.570.peg

4. Glutamate Decarboxylase, EC 4.1.1.15
   L-glutamate + proton → 4-Aminobutanoate + Carbon dioxide  (cytosol)
   Genes: HD73_RS17460

5. 4-aminobutyrate transaminase, EC 2.6.1.19
   4-Aminobutanoate + 2-Oxoglutarate → L-glutamate + Succinic semialdehyde  (cytosol)
   Genes: HD73_RS23570 or HD73_RS02120

6. glutamate dehydrogenase (NAD), EC 1.4.1.4
   L-glutamate + Water + Nicotinamide adenine dinucleotide → 2-Oxoglutarate + proton + Nicotinamide adenine dinucleotide - reduced + Ammonium  (cytosol)
   Genes: 1279365.3.1716_6.peg

7. D-alanine transaminase, EC 2.6.1.21
   2-Oxoglutarate + D-alanine ⇌ D-Glutamate + Pyruvate  (cytosol)
   Genes: HD73_RS28090 or HD73_RS12695

8. glutamate racemase, EC 5.1.1.3
   D-Glutamate ⇌ L-glutamate  (cytosol)
   Genes: 1279365.3.4791.peg or 1279365.3.984.peg

9. glutamate dehydrogenase (NADP), EC 1.4.1.4
   L-glutamate + Water + Nicotinamide adenine dinucleotide phosphate ⇌ 2-Oxoglutarate + proton + Nicotinamide adenine dinucleotide phosphate - reduced + Ammonium  (cytosol)
   Genes: 1279365.3.1716_2.peg

10. L-Glutamate:NADP+ oxidoreductase (transaminating), EC 1.4.1.13
   2 L-glutamate + Nicotinamide adenine dinucleotide phosphate ⇌ 2-Oxoglutarate + L-glutamine + proton + Nicotinamide adenine dinucleotide phosphate - reduced  (cytosol)
   Genes: unknown gene and HD73_RS03220

11. glutamate synthase (NADH2), EC 1.4.1.13
   2-Oxoglutarate + L-glutamine + proton + Nicotinamide adenine dinucleotide - reduced → 2 L-glutamate + Nicotinamide adenine dinucleotide  (cytosol)
   Genes: 1279365.3.601_1.peg

12. 1-pyrroline-5-carboxylate dehydrogenase, EC 1.5.1.12
   L-Glutamate 5-semialdehyde + Water + Nicotinamide adenine dinucleotide → L-glutamate + 2 proton + Nicotinamide adenine dinucleotide - reduced  (cytosol)
   Genes: HD73_RS02045

Genes: HD73_RS23570, HD73_RS02120, HD73_RS28090, HD73_RS12695, 1279365.3.3987_18.peg, HD73_RS17460, 1279365.3.1716_6.peg, 1279365.3.1716_2.peg, 1279365.3.570.peg, HD73_RS03220, 1279365.3.4791.peg, 1279365.3.984.peg, 1279365.3.601_1.peg, HD73_RS02045